exchange in an organism or community that the file does not name
Subsystem of Model Exported from COBRA Toolbox (emilpaulitz/PCM), a genome-scale metabolic model of an organism or community that the file does not name. It holds 21 reactions.

reaction | equation | compartment | EC | gene rule | PMID
C00026[c]_EX | ⇌ alpha-Ketoglutarate, 2-Oxoglutarate [cytosol] + 5 constraint for import of oxaloacetate wrt carbon balance [chloroplast] | several | - | - | -
C00022[c]_EX | ⇌ Pyruvate [cytosol] + 3 constraint for import of oxaloacetate wrt carbon balance [chloroplast] | several | - | - | -
Boundary reactions, cytosol, both ways: Adenosine 5-triphosphate; Adenosine 5-diphosphate; Orthophosphate; Glucose; Oxaloacetate; Phosphoenolpyruvate; Dihydroxyacetone phosphate; Glyceraldehyde 3-phosphate; Malate; Glycolate; 3-Phosphoglycerate; D-Ribulose 5-phosphate; Maltose; D-Xylulose 5-phosphate; D-glycerate; D-Erythrose 4-phosphate; gamma-L-Glutamyl-L-cysteine; 5,6,7,8-Tetrahydrofolate; Ammonia.